Cardiolipin Biosynthesis CL(i-12:0/i-15:0/17:0/17:0) (SMP0401277)

Organism: Homo sapiens
Category: Metabolite Pathway / Metabolic

Summary:
Cardiolipin (CL) is an important component of the inner mitochondrial membrane where it constitutes about 20% of the total lipid composition. It is essential for the optimal function of numerous enzymes that are involved in mitochondrial energy metabolism (Wikipedia). Cardiolipin biosynthesis occurs mainly in the mitochondria, but there also exists an alternative synthesis route for CDP-diacylglycerol that takes place in the endoplasmic reticulum. This second route may supplement this pathway. All membrane-localized enzymes are coloured dark green in the image. First, dihydroxyacetone phosphate (or glycerone phosphate) from glycolysis is used by the cytosolic enzyme glycerol-3-phosphate dehydrogenase [NAD(+)] to synthesize sn-glycerol 3-phosphate. Second, the mitochondrial outer membrane enzyme glycerol-3-phosphate acyltransferase esterifies an acyl-group to the sn-1 position of sn-glycerol 3-phosphate to form 1-acyl-sn-glycerol 3-phosphate (lysophosphatidic acid or LPA). Third, the enzyme 1-acyl-sn-glycerol-3-phosphate acyltransferase converts LPA into phosphatidic acid (PA or 1,2-diacyl-sn-glycerol 3-phosphate) by esterifying an acyl-group to the sn-2 position of the glycerol backbone. PA is then transferred to the inner mitochondrial membrane to continue cardiolipin synthesis. Fourth, magnesium-dependent phosphatidate cytidylyltransferase catalyzes the conversion of PA into CDP-diacylglycerol. Fifth, CDP-diacylglycerol--glycerol-3-phosphate 3-phosphatidyltransferase synthesizes phosphatidylglycerophosphate (PGP). Sixth, phosphatidylglycerophosphatase and protein-tyrosine phosphatase dephosphorylates PGP to form phosphatidylglycerol (PG). Last, cardiolipin synthase catalyzes the synthesis of cardiolipin by transferring a phosphatidyl group from a second CDP-diacylglycerol to PG. It requires a divalent metal cation cofactor.

Proteins:
Glycerol-3-phosphate dehydrogenase [NAD(+)], cytoplasmic (GPD1, P21695); 1-Acyl-sn-glycerol-3-phosphate acyltransferase epsilon (AGPAT5, Q9NUQ2); Phosphatidate cytidylyltransferase 2 (CDS2, O95674); CDP-diacylglycerol--glycerol-3-phosphate 3-phosphatidyltransferase, mitochondrial (PGS1, Q32NB8); Phosphatidylglycerophosphatase and protein-tyrosine phosphatase 1 (PTPMT1, Q8WUK0); Cardiolipin synthase (CRLS1, Q9UJA2); Glycerol-3-phosphate acyltransferase

Genes in the diagram:
GPAM

Metabolites:
CDP-DG(i-12:0/i-15:0); Coenzyme A; Cytidine monophosphate; Cytidine triphosphate; Dihydroxyacetone phosphate; Glycerol 3-phosphate; Hydrogen Ion; Isododecanoyl-CoA; Isopentadecanoyl-CoA; LysoPA(i-12:0/0:0); NAD; NADH; PA(i-12:0/i-15:0); PG(16:0/16:0); PGP(i-12:0/i-15:0); Phosphate; Pyrophosphate; Water

Reactions among these elements:
1. Dihydroxyacetone phosphate + NADH => Glycerol 3-phosphate + NAD; catalysed by Glycerol-3-phosphate dehydrogenase [NAD(+)], cytoplasmic (GPD1)
2. Isododecanoyl-CoA + Glycerol 3-phosphate => Coenzyme A + LysoPA(i-12:0/0:0); catalysed by Glycerol-3-phosphate acyltransferase (GPAM)
3. LysoPA(i-12:0/0:0) + Isopentadecanoyl-CoA => PA(i-12:0/i-15:0) + Coenzyme A; catalysed by 1-Acyl-sn-glycerol-3-phosphate acyltransferase epsilon (AGPAT5)
4. Cytidine triphosphate + PA(i-12:0/i-15:0) => Pyrophosphate + CDP-DG(i-12:0/i-15:0); catalysed by Phosphatidate cytidylyltransferase 2 (CDS2)
5. CDP-DG(i-12:0/i-15:0) + Glycerol 3-phosphate => PGP(i-12:0/i-15:0) + Cytidine monophosphate; catalysed by CDP-diacylglycerol--glycerol-3-phosphate 3-phosphatidyltransferase, mitochondrial (PGS1)

References:
PMID 16678169, PMID 21173190, PMID 22409430, PMID 18238778, PMID 16460752, PMID 24549054, PMID 7772607, PMID 14702039, PMID 17974005